COA SYNTHESIS in Escherichia coli 042
Subsystem of Escherichia coli 042 (maitevs/proyecto_redes), a genome-scale metabolic model of Escherichia coli 042. It holds 4 reactions and 4 genes.
The model file names no subsystems; reactions are grouped by the subsystem or pathway that their identifiers have in BiGG, VMH, KEGG or MetaCyc, so a group may be only a fragment of its pathway.

1. ATP:Pantothenate 4-Phosphotransferase
   ATP-energy + Pantetheine ⇌ ADP + H+ + Pantetheine 4-phosphate  (cytosol)
   Genes: 216592_3_4508_7_peg

2. Phosphopantetheine Adenylyltransferase (Ec 2.7.7.3)
   ATP-energy + H+ + Pantetheine 4-phosphate → Dephospho-CoA + Diphosphate  (cytosol)
   Genes: 216592_3_4093_15_peg

3. (R)-4-Phosphopantothenate:L-Cysteine Ligase Ec:6.3.2.5
   D-4-Phosphopantothenate + CTP + L-cysteine → N-((R)-4-Phosphopantothenoyl)-L-cysteine + CMP + H+ + Diphosphate  (cytosol)
   Genes: 216592_3_4098_peg

4. 2 dehydropantoate formaldehyde lyase 3 methyl 2 oxobutanoate forming
   2-Dehydropantoate ⇌ 3-methyl-2-oxobutanoate + Formaldehyde  (cytosol)
   Genes: EC042_RS23355

Genes: 216592_3_4508_7_peg, 216592_3_4093_15_peg, 216592_3_4098_peg, EC042_RS23355